Path2Models BMID000000142835: Tryptophan metabolism
Organism: Helicobacter pylori (strain 52)
3 reactions and 4 genes.
The model assigns no subsystems; reactions are grouped by the KEGG pathway of their KEGG reaction, so a group may be only a fragment of its pathway. Arrows are two-way because the pipeline did not curate directions.

1. Acetyl-CoA:acetyl-CoA C-acetyltransferase (MNXR341_i), EC 2.3.1.16, 2.3.1.9
   CoA + acetoacetyl-CoA(4-) <=> 2 acetyl-CoA(4-)  (intracellular)
   Genes: HPKB_0657

2. R02670 (MNXR46091_i), EC 1.11.1.21, 1.11.1.6
   2 H(+) + 2 hydrogen peroxide + 2 superoxide + Cinnavalininate <=> 2 3-hydroxyanthranilate + 4 dioxygen  (intracellular)
   Genes: HPKB_0467 or HPKB_0474

3. Indole-3-acetamide amidohydrolase (MNXR55042_i), EC 3.5.1.4
   H2O + indole-3-acetamide <=> NH4(+) + indole-3-acetate  (intracellular)
   Genes: HPKB_0305